AGORA2 Staphylococcus aureus HI010B: Unassigned
Organism: Staphylococcus aureus HI010B
5 reactions and 4 genes.

reaction | equation | compartment | EC | gene rule | PMID
r0318i: Propanoate:CoA ligase (AMP-forming) irreversible | ATP + H+ + Propionate -> Propinol adenylate + Diphosphate | cytosol | - | SUY_RS12775 | -
r0220: Propinol Adenylate:Coa Ligase (AMP-Forming) Ec:6.2.1.17 Ec:6.2.1.1 | Propinol adenylate + CoA <-> AMP + H+ + Propanoyl-CoA | cytosol | 6.2.1.17 | SUY_RS12775 | -
r0339: ATP:(R)-Glycerate 3-Phosphotransferase Ec:2.7.1.31 | ATP + D-glycerate -> 3-Phospho-D-glycerate + ADP + H+ | cytosol | 2.7.1.31 | SUY_RS16310 or SUY_RS07990 | -
r0422: Isocitrate:NADP+ Oxidoreductase (Decarboxylating) Ec:1.1.1.42 | Isocitrate + NADP+ <-> oxalatosuccinate(3-) + H+ + NADPH | cytosol | 1.1.1.42 | SUY_RS12575 | -
r0082: Oxalosuccinate:NADP+ Oxidoreductase (Decarboxylating) Ec:1.1.1.42 | oxalatosuccinate(3-) + H+ -> 2-Oxoglutarate + CO2 | cytosol | 1.1.1.42 | SUY_RS12575 | -

Genes: SUY_RS12575, SUY_RS12775, SUY_RS16310, SUY_RS07990